Pathway: Carbon fixation pathways in prokaryotes - Microcystis sp. BLCC-F210
KEGG pathway mibl00720
Organism: Microcystis sp. BLCC-F210 (Prokaryotes > Bacteria > Cyanobacteriota > Microcystis)
The steps and any description are KEGG's general ones. This genome's genes are matched to them by orthology.
Only part of this genome's gene assignments is listed here.
Class: Metabolism > Energy metabolism

Reactions
Acetyl-CoA => Malonyl-CoA. ATP + Acetyl-CoA + HCO3- <=> ADP + Orthophosphate + Malonyl-CoA (R00742, EC 6.4.1.2). Catalysed by acetyl-CoA carboxylase, biotin carboxylase subunit: accC (ACE3JL_11810); acetyl-CoA carboxylase carboxyl transferase subunit beta: accD (ACE3JL_18505); acetyl-CoA carboxylase biotin carboxyl carrier protein: accB (ACE3JL_16965).
Fumarate <=> (S)-Malate. (S)-Malate <=> Fumarate + H2O (R01082, EC 4.2.1.2). Catalysed by fumarate hydratase, class II: fumC (ACE3JL_03905).
Acetoacetyl-CoA => Acetyl-CoA. 2 Acetyl-CoA <=> CoA + Acetoacetyl-CoA (R00238, EC 2.3.1.9). Catalysed by acetyl-CoA C-acetyltransferase: phaA (ACE3JL_05575).
Acetyl-CoA => Pyruvate. 2 Reduced ferredoxin + Acetyl-CoA + CO2 + 2 H+ <=> 2 Oxidized ferredoxin + Pyruvate + CoA (R01196, EC 1.2.7.1). Catalysed by pyruvate-ferredoxin/flavodoxin oxidoreductase: nifJ (ACE3JL_03165).
Acetyl-CoA => Pyruvate. Pyruvate + CoA + Oxidized flavodoxin <=> Acetyl-CoA + CO2 + Reduced flavodoxin (R10866, EC 1.2.8.1). Catalysed by pyruvate-ferredoxin/flavodoxin oxidoreductase: nifJ.
Phosphoenolpyruvate => Oxaloacetate. Orthophosphate + Oxaloacetate <=> H2O + Phosphoenolpyruvate + CO2 (R00345, EC 4.1.1.31). Catalysed by phosphoenolpyruvate carboxylase: ppc (ACE3JL_10545).
Oxaloacetate => (S)-Malate. (S)-Malate + NAD+ <=> Oxaloacetate + NADH + H+ (R00342, EC 1.1.1.37). Catalysed by malate dehydrogenase: mdh (ACE3JL_02715).
Isocitrate => cis-Aconitate. Isocitrate <=> cis-Aconitate + H2O (R01900, EC 4.2.1.3). Catalysed by aconitate hydratase 2 / 2-methylisocitrate dehydratase: acnB (ACE3JL_12190).
cis-Aconitate => Citrate. Citrate <=> cis-Aconitate + H2O (R01325, EC 4.2.1.3). Catalysed by aconitate hydratase 2 / 2-methylisocitrate dehydratase: acnB.
10-Formyltetrahydrofolate => 5,10-Methenyltetrahydrofolate. 5,10-Methenyltetrahydrofolate + H2O <=> 10-Formyltetrahydrofolate + H+ (R01655, EC 3.5.4.9). Catalysed by methylenetetrahydrofolate dehydrogenase (NADP+) / methenyltetrahydrofolate cyclohydrolase: folD (ACE3JL_06610).
5,10-Methenyltetrahydrofolate => 5,10-Methylenetetrahydrofolate. 5,10-Methylenetetrahydrofolate + NADP+ <=> 5,10-Methenyltetrahydrofolate + NADPH (R01220, EC 1.5.1.5). Catalysed by methylenetetrahydrofolate dehydrogenase (NADP+) / methenyltetrahydrofolate cyclohydrolase: folD.
Acetyl-CoA <=> Acetyl phosphate. Acetyl-CoA + Orthophosphate <=> CoA + Acetyl phosphate (R00230, EC 2.3.1.8). Catalysed by phosphate acetyltransferase: pta (ACE3JL_06005).
Acetate => Acetyl-CoA. ATP + Acetate + CoA <=> AMP + Diphosphate + Acetyl-CoA (R00235, EC 6.2.1.1). Catalysed by acetyl-CoA synthetase: acs (ACE3JL_13955).

Modules complete in this genome
Phosphate acetyltransferase-acetate kinase pathway, acetyl-CoA => acetate (M00579)
